# DNA replication - Serratia plymuthica 4Rx13
KEGG pathway srl03030
Organism: Serratia plymuthica 4Rx13 (Prokaryotes > Bacteria > Enterobacteria > Serratia)
The steps and any description are KEGG's general ones. This genome's genes are matched to them by orthology.
Class: Genetic Information Processing > Replication and repair

[Genes]
* holE (SOD_c17740): DNA polymerase III subunit theta [K02345; EC 2.7.7.7]
* SOD_c31260: hypothetical protein [K02345; EC 2.7.7.7]
* dnaQ (SOD_c07680): DNA polymerase III subunit epsilon [K02342; EC 2.7.7.7]
* dnaE (SOD_c37400): DNA polymerase III subunit alpha [K02337; EC 2.7.7.7]
* dnaX (SOD_c09700): DNA polymerase III subunit tau [K02343; EC 2.7.7.7]
* holB (SOD_c17400): DNA polymerase III subunit delta' [K02341; EC 2.7.7.7]
* holA (SOD_c10710): DNA polymerase III subunit delta [K02340; EC 2.7.7.7]
* holC (SOD_c04370): DNA polymerase III subunit chi [K02339; EC 2.7.7.7]
* dnaN (SOD_c00020): DNA polymerase III subunit beta [K02338; EC 2.7.7.7]
* dnaB (SOD_c42600): replicative DNA helicase DnaB [K02314; EC 5.6.2.3]
* dnaG (SOD_c41060): DNA primase DnaG [K02316; EC 2.7.7.101]
* SOD_c42480: hypothetical protein [K03111]
* rnhA (SOD_c07670): ribonuclease H [K03469; EC 3.1.26.4]
* rnhB (SOD_c37410): ribonuclease HII [K03470; EC 3.1.26.4]
* polA (SOD_c46860): DNA polymerase I [K02335; EC 2.7.7.7]
* ligA (SOD_c33630): DNA ligase LigA [K01972; EC 6.5.1.2]
* ligB (SOD_c46660): DNA ligase [K01972; EC 6.5.1.2]
